One subsystem of 997890.6 (emmamglass/ProbioticsAndWomensHealth), a genome-scale metabolic model of Bacteroides uniformis CL03T12C37: 6 reactions and 15 genes.
The model file names no subsystems; reactions are grouped by the subsystem or pathway that their identifiers have in BiGG, VMH, KEGG or MetaCyc, so a group may be only a fragment of its pathway.
Gene identifiers with a prefix, such as ebt:EBL_c30780, appear to be sequence matches in KEGG and can belong to other species.

1. ammonia:ferricytochrome-c oxidoreductase, EC 1.7.2.2
   NH3 + 6 Cytochrome c3+ + 2 H2O ⇌ Nitrite + 6 Cytochrome c2+ + 7 H+  (cytosol)
   Genes: ebt:EBL_c30780 or bcel:BcellWH2_04867 or bhf:C3V43_12280

2. ammonium-hydroxide:NADP+ oxidoreductase, EC 1.7.1.4
   3 NADH + 4 H+ + Nitrite → NH4OH + H2O + 3 NAD  (cytosol)
   Genes: dal:Dalk_2354

3. ethylnitronate:oxygen 2-oxidoreductase (nitrite-forming), EC 1.13.12.16
   Ethylnitronate + O2 + H+ + FMNH2 ⇌ H2O + FMN + Acetaldehyde + Nitrite  (cytosol)
   Genes: bao:BAMF_2926

4. ATP:carbamate phosphotransferase, EC 2.7.2.2
   Carbamate + ATP ⇌ ADP + Carbamoylphosphate  (cytosol)
   Genes: bun:Bun01g_28840 or bun:Bun01g_28850 or ctc:CTC_01706 or bun:Bun01g_01670 or haxi:HAALTHF_04080n

5. reduced ferredoxin:dinitrogen oxidoreductase (ATP-hydrolysing), EC 1.18.6.1
   N2 + 16 H2O + 16 ATP + 8 Reducedferredoxin ⇌ 16 ADP + 16 Phosphate + 2 NH3 + 6 H+ + 8 Oxidizedferredoxin + H2  (cytosol)
   Genes: rob:CK5_16530 or mvn:Mevan_1152 or kor:AWR26_13280

6. Hydroxylamine Reductase (Nadh), EC 1.7.1.10, 1.7.99.1
   Hydroxylamine + NADH + 2 H+ → H2O + NAD + NH3  (cytosol)
   Genes: bun:Bun01g_31670 or mew:MSWAN_2151

Subsystem: Nitrogen metabolism